Cardiolipin Biosynthesis CL(18:1(9Z)/20:2(11Z,14Z)/18:1(9Z)/18:0) (SMP0292641)

Organism: Mus musculus
Category: Metabolite Pathway / Metabolic

Summary
Cardiolipin (CL) is an important component of the inner mitochondrial membrane where it constitutes about 20% of the total lipid composition. It is essential for the optimal function of numerous enzymes that are involved in mitochondrial energy metabolism (Wikipedia). Cardiolipin biosynthesis occurs mainly in the mitochondria, but there also exists an alternative synthesis route for CDP-diacylglycerol that takes place in the endoplasmic reticulum. This second route may supplement this pathway. All membrane-localized enzymes are coloured dark green in the image. First, dihydroxyacetone phosphate (or glycerone phosphate) from glycolysis is used by the cytosolic enzyme glycerol-3-phosphate dehydrogenase [NAD(+)] to synthesize sn-glycerol 3-phosphate. Second, the mitochondrial outer membrane enzyme glycerol-3-phosphate acyltransferase esterifies an acyl-group to the sn-1 position of sn-glycerol 3-phosphate to form 1-acyl-sn-glycerol 3-phosphate (lysophosphatidic acid or LPA). Third, the enzyme 1-acyl-sn-glycerol-3-phosphate acyltransferase converts LPA into phosphatidic acid (PA or 1,2-diacyl-sn-glycerol 3-phosphate) by esterifying an acyl-group to the sn-2 position of the glycerol backbone. PA is then transferred to the inner mitochondrial membrane to continue cardiolipin synthesis. Fourth, magnesium-dependent phosphatidate cytidylyltransferase catalyzes the conversion of PA into CDP-diacylglycerol. Fifth, CDP-diacylglycerol--glycerol-3-phosphate 3-phosphatidyltransferase synthesizes phosphatidylglycerophosphate (PGP). Sixth, phosphatidylglycerophosphatase and protein-tyrosine phosphatase dephosphorylates PGP to form phosphatidylglycerol (PG). Last, cardiolipin synthase catalyzes the synthesis of cardiolipin by transferring a phosphatidyl group from a second CDP-diacylglycerol to PG. It requires a divalent metal cation cofactor.

Reactions among these elements
1. Dihydroxyacetone phosphate + NADH => Glycerol 3-phosphate + NAD; catalyst: Glycerol-3-phosphate dehydrogenase [NAD(+)], cytoplasmic (Gpd1)
2. Oleoyl-CoA + Glycerol 3-phosphate => Coenzyme A + LysoPA(18:1(9Z)/0:0); catalyst: Glycerol-3-phosphate acyltransferase (Gpam), glycerol-3-phosphate acyltransferase
3. LysoPA(18:1(9Z)/0:0) + Eicosadienoyl-CoA => Coenzyme A + PA(18:1(9Z)/20:2(11Z,14Z)); catalyst: 1-Acyl-sn-glycerol-3-phosphate acyltransferase epsilon

Proteins
Glycerol-3-phosphate dehydrogenase [NAD(+)], cytoplasmic (Gpd1, P13707); Glycerol-3-phosphate dehydrogenase [NAD(+)], cytoplasmic (Gpd1, Q5DTS5); 1-Acyl-sn-glycerol-3-phosphate acyltransferase epsilon (Agpat5, Q9D1E8); 1-acyl-sn-glycerol-3-phosphate acyltransferase epsilon (Agpat5, Q8CGN6); Phosphatidate cytidylyltransferase 2 (Cds2, Q99L43); Phosphatidate cytidylyltransferase 2 (Cds2, Q6NSU1); CDP-diacylglycerol--glycerol-3-phosphate 3-phosphatidyltransferase, mitochondrial (Pgs1, Q8BHF7); CDP-diacylglycerol--glycerol-3-phosphate 3-phosphatidyltransferase, mitochondrial (Pgs1, Q8R4R7); Phosphatidylglycerophosphatase and protein-tyrosine phosphatase 1 (Ptpmt1, Q66GT5); Phosphatidylglycerophosphatase and protein-tyrosine phosphatase 1 (Ptpmt1, Q9D622); Glycerol-3-phosphate acyltransferase; Cardiolipin synthase

Genes in the diagram
Gpam, Crls1

Metabolites
CDP-DG(18:1(9Z)/18:0); Coenzyme A; Cytidine monophosphate; Cytidine triphosphate; Dihydroxyacetone phosphate; Eicosadienoyl-CoA; Glycerol 3-phosphate; Hydrogen Ion; LysoPA(18:1(9Z)/0:0); NAD; NADH; Oleoyl-CoA; PA(18:1(9Z)/20:2(11Z,14Z)); PG(16:0/16:0); Phosphate; Pyrophosphate; Water

References
PMID 3027100, PMID 3755721, PMID 3015943, PMID 1721057, PMID 16682971, PMID 16141072